Nicotinate and nicotinamide metabolism in Mycobacterium gordonae
Subsystem of 1778.15 (emmamglass/ProbioticsAndWomensHealth), a genome-scale metabolic model of Mycobacterium gordonae. It holds 20 reactions and 27 genes.
The model file names no subsystems; reactions are grouped by the subsystem or pathway that their identifiers have in BiGG, VMH, KEGG or MetaCyc, so a group may be only a fragment of its pathway.
Identifiers like mdx:BTO20_35635 are KEGG genes, often of other species, which seem to stand in for this genome's matching genes.

reaction | equation | compartment | EC | gene rule | PMID
rxn32580_c: Nad(P)(+) Transhydrogenase (B-Specific) | NAD + NADPH <-> NADH + NADP | cytosol | 1.6.1.1, 1.6.1.2, 1.6.1.3 | mdx:BTO20_35635 or mmi:MMAR_2000 or mdx:BTO20_35640 | -
rxn05117_c: L-aspartate:NADP+ oxidoreductase (deaminating) | NADP + L-Aspartate <-> Iminoaspartate + NADPH + H+ | cytosol | 1.4.1.21 | ldn:H9L06_04415 | -
rxn05119_c: L-aspartate:NAD+ oxidoreductase (deaminating) | NAD + L-Aspartate <-> NADH + H+ + Iminoaspartate | cytosol | 1.4.1.21 | ldn:H9L06_04415 | -
rxn20661_c: Quinolinate Synthase | Glycerone-phosphate + Iminoaspartate -> Quinolinate + 2 H2O + Phosphate + H+ | cytosol | 2.5.1.72 | mkn:MKAN_27815 | -
rxn38696_c: Rxnbwi-19.X | ATP + NAD <-> NADP + ADP + H+ | cytosol | 2.7.1.23 | ams:AMIS_66040 or mkn:MKAN_28355 | -
rxn38181_c: NAD diphosphatase | H2O + NAD -> AMP + 2 H+ + Nicotinamide ribonucleotide | cytosol | 3.6.1.22, 3.6.1.9 | mkn:MKAN_21755 or mpa:MAP_3299c | -
rxn35311_c: Atp:Nicotinamide-Nucleotide Adenylyltransferase, Nucleus | Nicotinamide ribonucleotide + ATP <-> NAD + PPi | cytosol | 2.7.7.1, 2.7.7.18 | gsn:YC6258_02135 or mmal:CKJ54_07760 or ssan:NX02_26605 or mul:MUL_3692 | -
rxn30860_c: Nicotinamide ribonucleotide phosphohydrolase | H2O + Nicotinamide ribonucleotide <-> N-Ribosylnicotinamide + Phosphate | cytosol | 3.1.3.5 | bana:BARAN1_0251 | -
rxn01646_c: N-Ribosylnicotinamide:orthophosphate ribosyltransferase | Phosphate + N-Ribosylnicotinamide <-> H+ + Nicotinamide + Ribose 1-phosphate | cytosol | 2.4.2.1 | mkn:MKAN_20835 | -
rxn38280_c: Nicotinamidase | Nicotinamide + H2O <-> Niacin + NH3 | cytosol | 3.5.1.19, 3.5.1.4 | top:TOPB45_0407 or mxe:MYXE_23830 or mmin:MMIN_37020 | -
rxn31946_c: Nicotinate Phosphoribosyltransferase | PPi + Nicotinate ribonucleotide <-> PRPP + Niacin | cytosol | 2.4.2.11 | mkn:MKAN_06235 or aaxa:NCTC10138_01451 | -
rxn00941_c: Nicotinamide-D-Ribonucleotide:Diphosphate Phospho-Alpha-D-Ribosyltransferase | PRPP + Nicotinamide -> PPi + Nicotinamide ribonucleotide | cytosol | 2.4.2.12 | mabl:MMASJCM_0956 | -
rxn01669_c: Nicotinamide-D-ribonucleotide amidohydrolase | H2O + Nicotinamide ribonucleotide <-> NH3 + Nicotinate ribonucleotide | cytosol | 3.5.1.42 | mmm:W7S_12785 | -
rxn35310_c: Atp:Nicotinamide-Nucleotide Adenylyltransferase, Nucleus | Nicotinate ribonucleotide + ATP -> Deamido-NAD + PPi | cytosol | 2.7.7.1, 2.7.7.18 | gsn:YC6258_02135 or mmal:CKJ54_07760 or ssan:NX02_26605 or mul:MUL_3692 | -
rxn33083_c: Nad(+) Synthase (Glutamine-Hydrolysing) | H2O + ATP + L-Glutamine + Deamido-NAD -> NAD + PPi + AMP + L-Glutamate + 2 H+ | cytosol | 6.3.5.1 | srh:BAY15_2914 or mkn:MKAN_05300 | -
rxn02154_c: Deamino-NAD+ nucleotidohydrolase | H2O + Deamido-NAD <-> AMP + 2 H+ + Nicotinate ribonucleotide | cytosol | 3.6.1.22, 3.6.1.9 | mkn:MKAN_21755 or mpa:MAP_3299c | -
rxn02400_c: Nicotinate D-ribonucleotide phosphohydrolase | H2O + Nicotinate ribonucleotide -> Nicotinate D-ribonucleoside + Phosphate | cytosol | 3.1.3.5 | bana:BARAN1_0251 | -
rxn01647_c: Nicotinate D-ribonucleoside:orthophosphate ribosyltransferase | Nicotinate D-ribonucleoside + Phosphate <-> H+ + Niacin + Ribose 1-phosphate | cytosol | 2.4.2.1 | mkn:MKAN_20835 | -
rxn15165_c: N-ribosylnicotinamide ribohydrolase | H2O + N-Ribosylnicotinamide -> beta-D-Ribofuranose + H+ + Nicotinamide | cytosol | 3.2.2.-, 3.2.2.1 | mce:MCAN_34161 | -
rxn20003_c: L-Aspartate Oxidase | O2 + L-Aspartate -> H2O2 + Iminoaspartate | cytosol | 1.4.3.16 | mir:OCQ_30990 or aprs:BI364_05995 | -

Genes: mdx:BTO20_35635, mmi:MMAR_2000, mdx:BTO20_35640, top:TOPB45_0407, mxe:MYXE_23830, mmin:MMIN_37020, gsn:YC6258_02135, mmal:CKJ54_07760, ssan:NX02_26605, mul:MUL_3692, mkn:MKAN_06235, aaxa:NCTC10138_01451, bana:BARAN1_0251, mabl:MMASJCM_0956, mkn:MKAN_20835, ldn:H9L06_04415, srh:BAY15_2914, mkn:MKAN_05300, ams:AMIS_66040, mkn:MKAN_28355, mce:MCAN_34161, mkn:MKAN_21755, mpa:MAP_3299c, mir:OCQ_30990, aprs:BI364_05995, mkn:MKAN_27815, mmm:W7S_12785